GECKO model of TFA model of The Consensus Genome-Scale Metabolic Model of Yeast (SchubertP/DeleteriousGenes), a genome-scale metabolic model of Saccharomyces cerevisiae S288C: subsystems with one or two reactions

Superoxide metabolism
- 2 H+ + 2 superoxide + 0.317761 Superoxide dismutase [Cu-Zn] => hydrogen peroxide + oxygen + flux forward coupling for R_SPODM in the cytoplasm. superoxide:superoxide oxidoreductase (EC 1.15.1.1), encoded by SOD1.
- 2 H+ [mitochondrion] + 2 superoxide [mitochondrion] + 0.604683 Superoxide dismutase [Mn], mitochondrial [mitochondrion] => hydrogen peroxide [mitochondrion] + oxygen [mitochondrion] + flux forward coupling for R_SPODMm [cytoplasm]. superoxide:superoxide oxidoreductase (EC 1.15.1.1), encoded by SOD2.

Ascospore biosynthesis
- NADPH + trans-2,trans-4-dodecadienoyl-CoA + 3.47742 Peroxisomal 2,4-dienoyl-CoA reductase SPS19 [(3E)-enoyl-CoA-producing] => trans-dodec-3-enoyl-CoA + NADP(+) + 3 H+ in the peroxisome. 2,4-dienoyl-CoA reductase (trans-2,trans-4-dodecadienoyl-CoA) (EC 1.3.1.34), encoded by SPS19. PMID 12697341.
- H+ + NADPH + trans-2,trans-4-tetradecadienoyl-CoA + 3.47742 Peroxisomal 2,4-dienoyl-CoA reductase SPS19 [(3E)-enoyl-CoA-producing] => NADP(+) + trans-tetradec-3-enoyl-CoA in the peroxisome. 2,4-dienoyl-CoA reductase (trans-2,trans-4-tetradecadienoyl-CoA) (EC 1.3.1.34), encoded by SPS19. PMID 12697341.

Threonylcarbamoyladenosine metabolism
- ATP + bicarbonate + L-threonine + 167.642 Threonylcarbamoyl-AMP synthase => diphosphate + H2O + L-Threonylcarbamoyladenylate in the cytoplasm. ATP:L-threonyl,bicarbonate adenylyltransferase (EC 2.7.7.87), encoded by SUA5.

DNA repair
- H2O + 8-oxo-dGTP + 3.73707 Peroxisomal coenzyme A diphosphatase 1, peroxisomal => diphosphate + H+ + 8-oxo-dGMP in the peroxisome. 8-oxo-dGTP diphosphohydrolase (EC 3.6.1.55), encoded by PCD1.

Insect hormone biosynthesis
- H2O + NAD + 2-trans,6-trans-Farnesal + 11.7744 Fatty aldehyde dehydrogenase HFD1 => 2 H+ + NADH + Farnesoic acid + flux forward coupling for R_r_4307 in the cytoplasm. farnesal:NAD+ oxidoreductase (EC 1.2.1.3), encoded by HFD1.
- 2 H+ + NADH + Farnesoic acid + 11.7744 Fatty aldehyde dehydrogenase HFD1 => H2O + NAD + 2-trans,6-trans-Farnesal + flux reverse coupling for R_r_4307 in the cytoplasm. farnesal:NAD+ oxidoreductase (rev) (EC 1.2.1.3), encoded by HFD1.

Taurine and hypotaurine metabolism
- H2O + cysteamine S-phosphate => phosphate + cysteamine in the cytoplasm. alkaline phosphatase (EC 3.1.3.-), no gene assigned.
- oxygen + cysteamine => H+ + hypotaurine in the cytoplasm. Cysteamine:oxygen oxidoreductase (EC 1.13.11.19), no gene assigned.

Transport[c, e]
- hydrogen sulfide [cytoplasm] + 1.37551 Uncharacterized transporter YIL166C [cytoplasm] => hydrogen sulfide [extracellular] + flux forward coupling for R_tx_h2s_c2e [cytoplasm]. hydrogen sulfide transport, encoded by SOA1.
- taurocholate [extracellular] + 1.37551 Uncharacterized transporter YIL166C [cytoplasm] => taurocholate [cytoplasm] + flux forward coupling for R_tx_tchola_e2c [cytoplasm]. taurocholate transport, encoded by SOA1.

Transport between c and e
- heme a [cytoplasm] <=> heme a [extracellular]. heme a transport, cytoplasm-extracellular, no gene assigned.

Transport [er, ce]
- G01813 [endoplasmic reticulum] => protein N-glycosylated [cell envelope]. transfer of N-glycosylated protein to cell membrane, no gene assigned.

Cofactor biosynthesis
- prenyl diphosphate(3-) [cytoplasm] + H2O [cytoplasm] => dimethylallyl phosphate [mitochondrion] + H+ [cytoplasm] + phosphate [cytoplasm]. dimethylallylhydrolase, no gene assigned.